Galactose metabolism in Haemophilus sputorum CCUG 13788
Subsystem of AGORA 1.03 Haemophilus sputorum CCUG 13788, a genome-scale metabolic model of Haemophilus sputorum CCUG 13788. It holds 6 reactions and 6 genes.

- 2-Dehydro-3-deoxy-D-galactonate 6-phosphate ⇌ Glyceraldehyde 3-phosphate + pyruvate in the cytosol. 2-dehydro-3-deoxy-6-phosphogalactonate aldolase (EC 4.1.2.21, 4.1.2.55), encoded by g.23371.CDS.1461.
- D-Glucose 1-phosphate + H+ + UTP ⇌ Diphosphate + UDPglucose in the cytosol. UTP-Glucose-1-Phosphate Uridylyltransferase, encoded by g.23371.CDS.709.
- UDPglucose ⇌ UDP-D-galactose(2-) in the cytosol. UDPglucose 4-Epimerase (EC 5.1.3.2), encoded by g.23371.CDS.1840.
- (2R,3R,4S,5R,6R)-3,4,5-trihydroxy-6-(hydroxymethyl)oxan-2-yl phosphate + H+ + UTP ⇌ Diphosphate + UDP-D-galactose(2-) in the cytosol. Galactose-1-Phosphate Uridylyltransferase (EC 2.7.7.10, 2.7.7.64), encoded by g.23371.CDS.847.
- H2O + Lactose → D-Galactose + D-glucose in the cytosol. b-galactosidase (EC 3.2.1.108, 3.2.1.23), encoded by g.23371.CDS.1917 or g.23371.CDS.1917.
- ATP + D-Galactose → ADP + (2R,3R,4S,5R,6R)-3,4,5-trihydroxy-6-(hydroxymethyl)oxan-2-yl phosphate + H+ in the cytosol. Galactokinase, encoded by g.23371.CDS.689.

Genes: g.23371.CDS.1461, g.23371.CDS.689, g.23371.CDS.847, g.23371.CDS.709, g.23371.CDS.1917, g.23371.CDS.1840